Organism: Mus musculus
Category: Metabolic
Propagated by homology from PW040311

## Description
A triglyceride (TG, triacylglycerol, TAG, or triacylglyceride) is an ester derived from glycerol and three fatty acids. Triglycerides are the main constituents of body fat in humans and other animals, as well as vegetable fat. They are also present in the blood to enable the bidirectional transference of adipose fat and blood glucose from the liver, and are a major component of human skin oils. (Wikipedia) De novo biosynthesis of triglycerides is also known as the phosphatidic acid pathway, and it is mainly associated with the liver and adipose tissue. All membrane-localized enzymes are coloured dark green in the image. First, dihydroxyacetone phosphate (or glycerone phosphate) from glycolysis is used by the cytosolic enzyme glycerol-3-phosphate dehydrogenase [NAD(+)] to synthesize sn-glycerol 3-phosphate. Second, the mitochondrial outer membrane enzyme glycerol-3-phosphate acyltransferase esterifies an acyl-group to the sn-1 position of sn-glycerol 3-phosphate to form 1-acyl-sn-glycerol 3-phosphate (lysophosphatidic acid or LPA). The next three steps are localized to the endoplasmic reticulum membrane. The enzyme 1-acyl-sn-glycerol-3-phosphate acyltransferase converts LPA into phosphatidic acid (1,2-diacyl-sn-glycerol 3-phosphate) by esterifying an acyl-group to the sn-2 position of the glycerol backbone. Next, magnesium-dependent phosphatidate phosphatase catalyzes the conversion of phosphatidic acid into diacylglycerol. Last, the enzyme diacylglycerol O-acyltransferase synthesizes triacylglycerol from diacylglycerol and a fatty acyl-CoA.

## Reactions among these elements
1. Dihydroxyacetone phosphate + NADH => Glycerol 3-phosphate + NAD; catalysed by Glycerol-3-phosphate dehydrogenase [NAD(+)], cytoplasmic (Gpd1)
2. Anteisopentacosanoyl-CoA + Glycerol 3-phosphate => Coenzyme A + LysoPA(a-25:0/0:0); catalysed by Glycerol-3-phosphate acyltransferase (Gpam)
3. LysoPA(a-25:0/0:0) + Isoheptadecanoyl-CoA => Coenzyme A + PA(a-25:0/i-17:0); catalysed by 1-Acyl-sn-glycerol-3-phosphate acyltransferase (Agpat2)
4. PA(a-25:0/i-17:0) + Water => DG(a-25:0/i-17:0/0:0) + Phosphate; catalysed by Phosphatidate phosphatase (Lpin1)
5. DG(a-25:0/i-17:0/0:0) + Pentadecanoyl-CoA => TG(a-25:0/i-17:0/15:0) + Coenzyme A; catalysed by Diacylglycerol O-acyltransferase

## Proteins
Glycerol-3-phosphate dehydrogenase [NAD(+)], cytoplasmic (Gpd1, P13707)

## Metabolites
Anteisopentacosanoyl-CoA; Coenzyme A; DG(a-25:0/i-17:0/0:0); Dihydroxyacetone phosphate; Glycerol 3-phosphate; Hydrogen Ion; Isoheptadecanoyl-CoA; LysoPA(a-25:0/0:0); NAD; NADH; PA(a-25:0/i-17:0); Pentadecanoyl-CoA; Phosphate; TG(a-25:0/i-17:0/15:0); Water

Pathway: De Novo Triacylglycerol Biosynthesis TG(a-25:0/i-17:0/15:0) (PW148815)